One subsystem of AGORA2 Oscillibacter nov ERR1022407, a genome-scale metabolic model of Oscillibacter nov ERR1022407, version 2.01: 10 reactions and 7 genes.
Reactions are grouped by the subsystem they have in other AGORA2 strains.

1. 3,4-Dihydroxy-2-butanone-4-phosphate synthase, EC 4.1.99.12
   D-ribulose 5-phosphate(2-) → 3,4-dihydroxy-2-butanone 4-phosphate + Formate + H+  (cytoplasm)
   Genes: ERR1022407.contigs.RAST.CDS.2661 and ERR1022407.contigs.RAST.CDS.2661

2. riboflavin synthase, EC 2.5.1.9
   4-(1-D-Ribitylamino)-5-aminouracil + 3,4-dihydroxy-2-butanone 4-phosphate → 6,7-Dimethyl-8-(1-D-ribityl)lumazine + 2 H2O + phosphate  (cytoplasm)
   Genes: ERR1022407.contigs.RAST.CDS.2662

3. riboflavin synthase, EC 2.5.1.9
   2 6,7-Dimethyl-8-(1-D-ribityl)lumazine → 4-(1-D-Ribitylamino)-5-aminouracil + Riboflavin  (cytoplasm)
   Genes: ERR1022407.contigs.RAST.CDS.2660

4. Riboflavin Kinase, EC 2.7.1.26
   ATP + Riboflavin → ADP + FMN + H+  (cytoplasm)
   Genes: ERR1022407.contigs.RAST.CDS.463 and ERR1022407.contigs.RAST.CDS.463

5. FMN Adenylyltransferase, EC 2.7.7.2
   ATP + FMN + H+ → FAD + Diphosphate  (cytoplasm)
   Genes: ERR1022407.contigs.RAST.CDS.463 and ERR1022407.contigs.RAST.CDS.463

6. GTP cyclohydrolase II, EC 3.5.4.25
   GTP + 3 H2O → 2,5-Diamino-6-hydroxy-4-(5-phosphoribosylamino)-pyrimidine + Formate + 2 H+ + Diphosphate  (cytoplasm)
   Genes: ERR1022407.contigs.RAST.CDS.2661

7. diaminohydroxyphosphoribosylaminopyrimidine deaminase, EC 3.5.4.26
   2,5-Diamino-6-hydroxy-4-(5-phosphoribosylamino)-pyrimidine + H2O + H+ → 5-Amino-6-(5-phosphoribosylamino)uracil + Ammonium  (cytoplasm)
   Genes: ERR1022407.contigs.RAST.CDS.2659 and ERR1022407.contigs.RAST.CDS.2659

8. 5-amino-6-(5-phosphoribosylamino)uracil reductase, EC 1.1.1.193
   5-Amino-6-(5-phosphoribosylamino)uracil + H+ + NADPH → 5-Amino-6-(5-phosphoribitylamino)uracil + NADP+  (cytoplasm)
   Genes: ERR1022407.contigs.RAST.CDS.2659

9. GTP diphosphokinase, EC 2.7.6.5
   ATP + GTP → AMP + Guanosine 3-diphosphate 5-triphosphate + H+  (cytoplasm)
   Genes: ERR1022407.contigs.RAST.CDS.604

10. 5-Nucleotidase (dTMP), EC 3.1.3.35, 3.1.3.5, 3.1.3.89
   H2O + NMN → phosphate + N-Ribosylnicotinamide  (cytoplasm)
   Genes: ERR1022407.contigs.RAST.CDS.1159

Genes: ERR1022407.contigs.RAST.CDS.2659, ERR1022407.contigs.RAST.CDS.2661, ERR1022407.contigs.RAST.CDS.463, ERR1022407.contigs.RAST.CDS.604, ERR1022407.contigs.RAST.CDS.1159, ERR1022407.contigs.RAST.CDS.2662, ERR1022407.contigs.RAST.CDS.2660

Subsystem: Vitamin B2 metabolism